SRR9206042.asm1 (Gibbons-Lab/2021_microbiome_course_data), a genome-scale metabolic model of an organism or community that the file does not name: subsystems with one or two reactions
The model file names no subsystems; reactions are grouped by the subsystem or pathway that their identifiers have in BiGG, VMH, KEGG or MetaCyc, so a group may be only a fragment of its pathway.

Alternate Carbon
1. 1,3-propanediol dehydrogenase (13PPDH2_1)
   H+ + L-Lactaldehyde + NADPH <=> 1,3-Propanediol + NADP+  (cytosol)
   Genes: k141_56_16
2. Manose epimerase (MANE)
   D-Mannose <=> D-Glucose  (cytosol)

Pantothenate and CoA biosynthesis
1. 2-dehydropantoate formaldehyde-lyase (3-methyl-2-oxobutanoate-forming) (2DHPFALDL), EC 2.1.2.11, 4.1.2.12
   2-Dehydropantoate <=> 3-Methyl-2-oxobutanoate + Formaldehyde  (cytosol)
   Genes: k141_39_16
2. Pantoate---beta-alanine ligase (PBAL), EC 6.3.2.1
   Beta-Alanine + ATP + (R)-Pantoate => AMP + H+ + (R)-Pantothenate + Diphosphate  (cytosol)
   Genes: k141_46_13

Alanine, aspartate and glutamate metabolism
1. 3-Aminopropanoate 2-oxoglutarate aminotransferase (3A2OA)
   2-Oxoglutarate + Beta-Alanine <=> L-Glutamate + Malonate semialdehyde  (cytosol)

Transport of unknown mechanism
1. 4 Aminobenzoate mitochondrial transport via diffusion (4ABZt)
   4-Aminobenzoate [cytosol] <=> 4-Aminobenzoate [extracellular space]
2. IBTOLt
   Isobutanol [cytosol] => Isobutanol [extracellular space]

PHB byosynthesis
1. Acetoacetyl CoA reductase (AACOAR_syn), EC 1.1.1.36
   Acetoacetyl-CoA + H+ + NADPH <=> (R)-3-Hydroxybutyryl-CoA + NADP+  (cytosol)
   Genes: k141_37_57

Aminosugars metabolism
1. Phosphoacetylglucosamine mutase (ACGAMPM), EC 5.4.2.3
   N-Acetyl-D-glucosamine 6-phosphate <=> N-Acetyl-D-glucosamine 1-phosphate  (cytosol)

Alternate Carbon, Butanediol Metabolism
1. Acetoin dehydrogenase (ACTD2)
   R Acetoin + CoA + NAD+ => Acetaldehyde + Acetyl-CoA + H+ + NADH  (cytosol)
   Genes: k141_57_171

Amino acid metabolism: Cysteine and Methionine metabolism
1. O-aceytlhomoserine thiol lyase (AHSERL2_1)
   O Acetyl L homoserine + Hydrogen sulfide => Acetate + L-Homocysteine + H+  (cytosol)
   Genes: k141_57_125

IMP Biosynthesis
1. Phosphoribosylaminoimidazole carboxylase (AIRCr), EC 4.1.1.21
   5-amino-1-(5-phospho-D-ribosyl)imidazole + CO2 <=> 5-amino-1-(5-phospho-D-ribosyl)imidazole-4-carboxylate + H+  (cytosol)
   Genes: k141_18_13 or k141_18_14 or (k141_18_13 and k141_18_14)

Glycerolipid metabolism
1. Alcohol dehydrogenase  glycerol  NADP (ALCD19y), EC 1.1.1.2, 1.1.1.21, 1.1.1.372, 1.1.1.72
   D-Glyceraldehyde + H+ + NADPH <=> Glycerol + NADP+  (cytosol)
   Genes: k141_32_97 or k141_64_74 or k141_8_136

Ubiquinone Biosynthesis
1. S-adenosylmethione:2-demthylmenaquinone methyltransferase (menaquinone 8) (AMMQT8)
   2-Demethylmenaquinone 8 + S-Adenosyl-L-methionine + H+ => S-Adenosyl-L-homocysteine + Menaquinol 8  (cytosol)
   Genes: k141_64_266

Cofactor and Prosthetic Group Biosynthesis, Pantothenate and CoA Biosynthesis
1. ATP:pantetheine-4'-phosphate adenylyltransferase (APPAT), EC 2.7.7.3
   ATP + H+ + Pantetheine 4'-phosphate => Dephospho-CoA + Diphosphate  (cytosol)
   Genes: k141_44_574

Urea cycle/amino group metabolism
1. Arginase (ARGN), EC 3.5.3.1
   L-Arginine + H2O => Ornithine + Urea  (cytosol)
   Genes: k141_8_42

Phenylalanine, tyrosine and tryptophan biosynthesis
1. ARNO
   L-Arogenate + NAD+ => CO2 + H+ + NADH + L-Tyrosine  (cytosol)
   Genes: k141_11_11
2. Quinate dehydrogenase  NADP (QUIDHy)
   NADP+ + Quinate <=> 3-Dehydroquinate + H+ + NADPH  (cytosol)
   Genes: k141_57_40

Cell Envelope Biosynthesis, Cellulose Metabolism
1. Beta glucosidase  periplasmic (BGLApp)
   Cellobiose + H2O => 2 D-Glucose  (periplasm)
   Genes: k141_44_255

Lysine degradation
1. BUTCT2
   Acetoacetate + Butanoyl-CoA => Acetoacetyl-CoA + Butyrate (n-C4:0)  (cytosol)

ROS Detoxification
1. Catalase (CAT), EC 1.11.1.21, 1.11.1.6
   2 Hydrogen peroxide => 2 H2O + O2  (cytosol)
   Genes: k141_46_121 or k141_64_277
2. Superoxide dismutase (SPODM), EC 1.15.1.1
   2 H+ + 2 Superoxide anion => Hydrogen peroxide + O2  (cytosol)
   Genes: k141_44_436

Other Amino Acid Metabolism
1. Choline dehydrogenase (CHOLD), EC 1.1.1.1
   Choline + NAD+ => Betaine aldehyde + H+ + NADH  (cytosol)
   Genes: k141_64_74 or k141_8_136

Other function
1. Choline dehydrogenase  FAD dependent (CHOLD2), EC 1.1.99.1
   Choline + FAD => Betaine aldehyde + FADH2  (cytosol)
   Genes: k141_64_74

Membrane bioenergetics
1. Menaquinol oxidase  71 protons (CYTB_B2)
   2 H+ [cytosol] + Menaquinol 7 [cytosol] + 0.5 O2 [cytosol] => H2O [cytosol] + 2 H+ [extracellular space] + Menaquinone 7 [cytosol]
   Genes: k141_8_78 or (k141_8_77 and k141_8_78)

Energy Metabolism
1. Menaquinone:FAD oxidoreductase (FADMQOR)
   FADH2 + Menaquinone 8 => FAD + Menaquinol 8  (cytosol)
   Genes: k141_42_155 or (k141_42_155 and k141_42_156)
2. Hydrogenase (menaquinone8: 2 protons) (HYD2)
   Hydrogen [cytosol] + 2 H+ [cytosol] + Menaquinone 8 [cytosol] => 2 H+ [extracellular space] + Menaquinol 8 [cytosol]
   Genes: k141_12_55

Cholesterol metabolism
1. Farnesyltranstransferase (FRTT), EC 2.5.1.29
   Farnesyl diphosphate + Isopentenyl diphosphate => Geranylgeranyl diphosphate + Diphosphate  (cytosol)
   Genes: k141_44_117 or k141_55_46 or k141_64_159

Glucan Metabolism
1. Glucan hydrolysis by beta-1,4- and beta-1,3 glucosidase (GLS)
   Beta-1,3/1,4-glucan (Barley, n=4, Glc beta1->3,4 Glc) + 3 H2O => 4 D-Glucose  (cytosol)
   Genes: k141_44_255 or k141_6_68
2. Glucan hydrolysis by beta-1,4- and beta-1,3 glucosidase (GLS2)
   Beta-1,3/1,4-glucan (Barley, n=6, Glc beta1->3,4 Glc) + 5 H2O => 6 D-Glucose  (cytosol)
   Genes: k141_44_255 or k141_6_68

Putative Transporters
1. 4-aminobutyrate/glutamate antiport (GLUABUTt7)
   4-Aminobutanoate [cytosol] + L-Glutamate [extracellular space] <=> 4-Aminobutanoate [extracellular space] + L-Glutamate [cytosol]
   Genes: k141_44_487

Glyoxylate Metabolism
1. Glycolate dehydrogenase (NAD) (GLYCLTDx), EC 1.1.1.26, 1.1.1.29, 1.1.1.79
   Glyoxylate + H+ + NADH => Glycolate + NAD+  (cytosol)
   Genes: k141_42_55

Photorespiration/Glyoxylate Degredation
1. Gylcine dehydrogenase (deamidating) (GLYDHDA)
   Glyoxylate + H+ + NADH + Ammonium => Glycine + H2O + NAD+  (cytosol)
   Genes: k141_57_228

Glutathione metabolism
1. Glutathione peridoxase (GTHPi), EC 1.11.1.9
   2 Reduced glutathione + Hydrogen peroxide => Oxidized glutathione + 2 H2O  (cytosol)
   Genes: k141_44_121 or k141_57_152

Teichoic acid biosynthesis
1. Trans-hexaprenyltranstransferase (HEXTT), EC 2.5.1.-
   All trans Hexaprenyl diphosphate + Isopentenyl diphosphate => All-trans-Heptaprenyl diphosphate + Diphosphate  (cytosol)
   Genes: k141_64_159

Sulfite metabolism
1. 3-Mercaptopyruvate:Cyanide Sulfurtransferase (HMR_6515)
   Mercaptopyruvate + Sulfite => Pyruvate + Thiosulfate  (cytosol)

Citrate cycle (TCA cycle)
1. Isocitrate dehydrogenase (NAD) (ICDHx), EC 1.1.1.286, 1.1.1.41
   Isocitrate + NAD+ <=> 2-Oxoglutarate + CO2 + NADH  (cytosol)
   Genes: k141_0_29

Fatty acid elongation
1. B-ketoacyl synthetase (palmitate, n-C16:0) (KAS8), EC 2.3.1.41, 2.3.1.85
   Acetyl-CoA + 20 H+ + 7 Malonyl CoA + 14 NADPH => 7 CO2 + 8 CoA + 6 H2O + Hexadecanoate (n-C16:0) + 14 NADP+  (cytosol)
   Genes: (k141_11_8 and k141_44_498) or (k141_11_8 and k141_37_57 and k141_46_83) or (k141_11_8 and k141_37_57 and k141_44_498 and k141_46_83 and k141_64_264)

Laminarine Metabolism
1. Laminaribiase (LMN2)
   H2O + Laminaribiose => 2 D-Glucose  (cytosol)
   Genes: k141_44_255 or k141_6_68

Lysine metabolism
1. Lysine racemase (LYSRC), EC 5.1.1.5, 5.1.1.9
   L-Lysine <=> D-Lysine  (cytosol)
   Genes: k141_6_40

Mannan Metabolism
1. Mannase (MANA2)
   H2O + Mannotriose (beta-1,4) => D-Mannose + Mannobiose (beta-1,4)  (cytosol)
   Genes: k141_48_17
2. Mannase (MANA1)
   H2O + Mannobiose (beta-1,4) => 2 D-Mannose  (cytosol)
   Genes: k141_48_17

Cofactor and Prosthetic Group Biosynthesis, Terpenoid backbone biosynthesis
1. 2-C-methyl-D-erythritol 4-phosphate cytidylyltransferase (MEPCT_1)
   2-C-methyl-D-erythritol 4-phosphate + CTP + H+ => 4-(cytidine 5'-diphospho)-2-C-methyl-D-erythritol + Diphosphate  (cytosol)
   Genes: k141_46_20

Inositol phosphate metabolism
1. Myo Inositol 1 phosphate synthase (MI1PS), EC 5.5.1.4
   D-Glucose 6-phosphate => 1D-myo-Inositol 1-phosphate  (cytosol)

Cofactor biosynthesis: Folate biosynthesis
1. 5, 10 methylenetetrahydrofolate reductase NADPH (MTHFR3_1), EC 1.5.1.20
   2 H+ + 5,10-Methylenetetrahydrofolate + NADPH => 5-Methyltetrahydrofolate + NADP+  (cytosol)
   Genes: k141_44_660 or k141_44_661

beta-Alanine metabolism
1. Nalpha-(beta-alanyl)-L-histidine hydrolase IR (NBAHH_ir)
   L-Carnosine + H2O => Beta-Alanine + L-Histidine  (cytosol)
   Genes: k141_46_131 or k141_57_20 or k141_57_232

Other
1. Ammomnium proton dissociation (NH3c)
   H+ + Ammonia <=> Ammonium  (cytosol)
   Genes: none (spontaneous)

NO3 transport
1. Nitrate transport, extracellular (NO3t)
   Nitrate [extracellular space] <=> Nitrate [cytosol]

Biomass and maintenance functions
1. Nucleoside-triphosphatase (ATP) (NTP1), EC 3.6.1.15, 3.6.1.3, 3.6.1.5, 3.6.1.8, 3.6.3.1, 3.6.3.10, 3.6.3.11, 3.6.3.12, 3.6.3.14, 3.6.3.15, 3.6.3.16, 3.6.3.17, 3.6.3.18, 3.6.3.19, 3.6.3.2, 3.6.3.20, 3.6.3.21, 3.6.3.22, 3.6.3.23, 3.6.3.24, 3.6.3.25, 3.6.3.26, 3.6.3.27, 3.6.3.28, 3.6.3.29, 3.6.3.3, 3.6.3.30, 3.6.3.31, 3.6.3.32, 3.6.3.33, 3.6.3.34, 3.6.3.35, 3.6.3.36, 3.6.3.37, 3.6.3.38, 3.6.3.39, 3.6.3.4, 3.6.3.40, 3.6.3.41, 3.6.3.42, 3.6.3.43, 3.6.3.44, 3.6.3.46, 3.6.3.47, 3.6.3.48, 3.6.3.49, 3.6.3.5, 3.6.3.50, 3.6.3.51, 3.6.3.52, 3.6.3.53, 3.6.3.54, 3.6.3.6, 3.6.3.7, 3.6.3.8, 3.6.3.9, 3.6.4.1, 3.6.4.10, 3.6.4.11, 3.6.4.12, 3.6.4.13, 3.6.4.2, 3.6.4.3, 3.6.4.4, 3.6.4.5, 3.6.4.6, 3.6.4.7, 3.6.4.8, 3.6.4.9
   ATP + H2O => ADP + H+ + Phosphate  (cytosol)
   Genes: k141_42_209 or k141_44_144
2. ATP maintenance requirement (ATPM), EC 3.6.1.15, 3.6.1.3, 3.6.1.5
   ATP + H2O => ADP + H+ + Phosphate  (cytosol)

Nitrite metabolism
1. NTRARz
   Nitrate + Reduced thioredoxin => H2O + Nitrite + Oxidized thioredoxin  (cytosol)
   Genes: k141_44_121

Ubiquinone and other terpenoid-quinone biosynthesis
1. R05611 (OPP)
   All-trans-Heptaprenyl diphosphate + Isopentenyl diphosphate => All-trans-Octaprenyl diphosphate + Diphosphate  (cytosol)

Vitamin B6 metabolism
1. P52O
   2-Oxoglutarate + Pyridoxamine 5'-phosphate => D-Glutamate + Pyridoxal 5'-phosphate  (cytosol)

Gluconeogenesis
1. Pyruvate dehydrogenase (lipoamide) (PDHa), EC 1.2.4.1
   H+ + Lipoamide + Pyruvate => S-Acetyldihydrolipoamide + CO2  (cytosol)
   Genes: k141_57_171
2. Pyruvate dehydrogenase (dihydrolipoamide) reversible (PDHbr), EC 2.3.1.12, 2.3.1.168
   S-Acetyldihydrolipoamide + CoA <=> Acetyl-CoA + Dihydrolipoamide  (cytosol)

Aromatic Compounds Degradation, Phenylacetyl CoA Catabolom
1. Phenethylamine pqq  oxidoreductase  deaminating (PEAMNO2pp)
   H2O + Phenethylamine + Pyrroloquinoline-quinone => Ammonium + Phenylacetaldehyde + Reduced pyrroloquinoline-quinone  (periplasm)

Vitamins and Cofactor Biosynthesis
1. Phosphopantothenate-cysteine ligase (PPNCL), EC 6.3.2.5
   D-4'-Phosphopantothenate + CTP + L-Cysteine => N-((R)-4-Phosphopantothenoyl)-L-cysteine + CDP + H+ + Phosphate  (cytosol)
   Genes: k141_44_393

CoA Biosynthesis
1. 4'-Phosphopantothenate:L-cysteine ligase (PPNCL3), EC 6.3.2.5
   D-4'-Phosphopantothenate + ATP + L-Cysteine => N-((R)-4-Phosphopantothenoyl)-L-cysteine + AMP + H+ + Diphosphate  (cytosol)
   Genes: k141_44_393

Translation
1. Pseudouridylate synthase (PSUDS)
   Alpha-D-Ribose 5-phosphate + Uracil => H2O + Pseudouridine 5 phosphate  (cytosol)
   Genes: k141_44_16

PEP-dependent transporter
1. D-sorbitol transport via PEP:Pyr PTS (SBTpts)
   Phosphoenolpyruvate [cytosol] + D-Sorbitol [extracellular space] => Pyruvate [cytosol] + D-Sorbitol 6-phosphate [cytosol]
   Genes: k141_37_62

Glycogen and sucrose metabolism
1. Sucrose phosphate synthase (SPS), EC 2.4.1.14
   D-Fructose 6-phosphate + UDPglucose => H+ + Sucrose 6-phosphate + UDP  (cytosol)
   Genes: k141_44_149

Thiamine metabolism
1. Thiamine diphosphokinase (TMDPK), EC 2.7.6.2
   ATP + Thiamin => AMP + H+ + Thiamine diphosphate  (cytosol)

Tryptophan metabolism
1. Tryptophan transaminase (TRPTA), EC 2.6.1.27
   2-Oxoglutarate + L-Tryptophan <=> L-Glutamate + Indolepyruvate  (cytosol)
   Genes: k141_42_30 or k141_8_66

Aminosugar metabolism
1. UDP-N-acetyl-D-glucosamine 2-epimerase (Hydrolysis) (UAG2EMA), EC 3.2.1.183, 5.1.3.14, 5.1.3.7
   H2O + UDP-N-acetyl-D-glucosamine <=> N-Acetyl-D-mannosamine + H+ + UDP  (cytosol)
   Genes: k141_44_51 or k141_64_197
2. UDP-N-acetylglucosamine 4-epimerase (UAG4Ei), EC 5.1.3.2, 5.1.3.7
   UDP-N-acetyl-D-glucosamine <=> UDP-N-acetyl-D-galactosamine  (cytosol)
   Genes: k141_32_70 or k141_44_51

Peptidoglycan Metabolism
1. UDP-N-acetylglucosamine-N-acetylmuramyl-(pentapeptide)pyrophosphoryl-undecaprenol N-acetylglucosamine transferase (UAGPT2), EC 2.4.1.227
   Undecaprenyl-diphospho-N-acetylmuramoyl-L-alanyl-gamma-D-glutamyl-L-lysyl-D-alanyl-D-alanine + UDP-N-acetyl-D-glucosamine => H+ + Undecaprenyl-diphospho-N-acetylmuramoyl-(N-acetylglucosamine)-L-alanyl-gamma-D-glutamyl-L-lysyl-D-alanyl-D-alanine + UDP  (cytosol)
   Genes: k141_64_140